1196181.4 (emmamglass/PATHGENN): Valine, leucine and isoleucine biosynthesis
Organism: Listeria monocytogenes serotype 1/2a str. 04-5457
17 reactions and 11 genes.
The model file names no subsystems; reactions are grouped by the subsystem or pathway that their identifiers have in BiGG, VMH, KEGG or MetaCyc, so a group may be only a fragment of its pathway.
Gene identifiers with a prefix, such as lmo:lmo1988, appear to be sequence matches in KEGG and can belong to other species.

reaction | equation | compartment | EC | gene rule | PMID
(2R,3S)-3-isopropylmalate:NAD+ oxidoreductase | 3-Isopropylmalate + NAD ⇌ 2-isopropyl-3-oxosuccinate + NADH + H+ | cytosol | 1.1.1.85 | lmo:lmo1988 | -
Dihydroxy-Acid Dehydratase | 2,3-Dihydroxy-3-methylvalerate → 3MOP + H2O | cytosol | 4.2.1.9 | lmn:LM5578_2184 | -
Isopropylmalate Isomerase | 3-Isopropylmalate ⇌ 2-Isopropylmaleate + H2O | cytosol | 4.2.1.33 | lmo:lmo1990 or lmn:LM5578_2191 | -
Isopropylmalate Isomerase | 2-Isopropylmalate ⇌ H2O + 2-Isopropylmaleate | cytosol | 4.2.1.33 | lmo:lmo1990 or lmn:LM5578_2191 | -
(R)-2-Methylmalate Hydro-Lyase | D-Citramalate ⇌ H2O + Citraconate | cytosol | 4.2.1.35 | lmo:lmo1990 or lmn:LM5578_2191 | -
2-methylmaleate hydratase | Citraconate + H2O ⇌ D-erythro-3-Methylmalate | cytosol | - | lmo:lmo1990 or lmn:LM5578_2191 | -
(2R,3S)-3-methylmalate:NAD+ oxidoreductase | D-erythro-3-Methylmalate + NAD → 2-Oxobutyrate + NADH + CO2 | cytosol | 1.1.1.85 | lmo:lmo1988 | -
Acetolactate Synthase | Pyruvate + H+ + 2-Oxobutyrate ⇌ CO2 + 2-Aceto-2-hydroxybutanoate | cytosol | 2.2.1.6 | lmn:LM5578_2208 or lmn:LM5578_2185 or lmo:lmo1985 | -
(S)-2-Aceto-2-hydroxybutanoate:NADP+ oxidoreductase (isomerizing) | 2-Aceto-2-hydroxybutanoate ⇌ (R)-3-Hydroxy-3-methyl-2-oxopentanoate | cytosol | 1.1.1.86, 5.4.99.3 | lmn:LM5578_2188 | -
(R)-2,3-Dihydroxy-3-methylpentanoate:NADP+ oxidoreductase | NADP + 2,3-Dihydroxy-3-methylvalerate ⇌ NADPH + H+ + (R)-3-Hydroxy-3-methyl-2-oxopentanoate | cytosol | 1.1.1.86 | lmn:LM5578_2188 | -
Valine--Pyruvate Aminotransferase | Pyruvate + L-Valine ⇌ L-Alanine + 3-Methyl-2-oxobutanoate | cytosol | 2.6.1.66 | lrn:CMV25_06685 | -
2-Isopropylmalate Synthase | H2O + Acetyl-CoA + 3-Methyl-2-oxobutanoate → 2-Isopropylmalate + CoA + H+ | cytosol | 2.3.3.13, 4.1.3.12 | lmo:lmo1987 or cdy:F3K33_10860 | -
(S)-2-acetolactate pyruvate-lyase (carboxylating) | 2 Pyruvate + H+ → CO2 + (2S)-2-hydroxy-2-methyl-3-oxobutanoate | cytosol | 2.2.1.6, 4.1.3.18 | lmn:LM5578_2208 or lmn:LM5578_2185 or lmo:lmo1985 | -
(R)-2,3-Dihydroxy-3-methylbutanoate:NADP+ oxidoreductase (isomerizing) | NADPH + H+ + (2S)-2-hydroxy-2-methyl-3-oxobutanoate ⇌ NADP + (2R)-2,3-dihydroxy-3-methylbutanoate | cytosol | 1.1.1.86 | lmn:LM5578_2188 | -
(R)-2,3-Dihydroxy-3-methylbutanoate hydro-lyase | (2R)-2,3-dihydroxy-3-methylbutanoate → 3-Methyl-2-oxobutanoate + H2O | cytosol | 4.2.1.9 | lmn:LM5578_2184 | -
(S)-2-Acetolactate methylmutase | (2S)-2-hydroxy-2-methyl-3-oxobutanoate ⇌ 2-Oxo-3-hydroxyisovalerate | cytosol | 1.1.1.86, 5.4.99.3 | lmn:LM5578_2188 | -
(R)-2,3-Dihydroxy-3-methylbutanoate:NADP+ oxidoreductase | NADP + 2,3-Dihydroxy-isovalerate ⇌ NADPH + H+ + 2-Oxo-3-hydroxyisovalerate | cytosol | 1.1.1.86 | lmn:LM5578_2188 | -